Isoleucine Biosynthesis (SMP0644688)

Organism: Nevskia ramosa DSM 11499
Category: Metabolite Pathway / Metabolic
Propagated by homology from SMP0000838

Description
Isoleucine biosynthesis begins with L-threonine from the threonine biosynthesis pathway. L-threonine interacts with threonine dehydratase biosynthetic releasing water, a hydrogen ion and (2Z)-2-aminobut-2-enoate. The latter is isomerized into a 2-iminobutanoate which interacts with water and a hydrogen ion spontaneously, resulting in the release of ammonium and 2-ketobutyric acid. 2-ketobutyric acid reacts with pyruvic acid and hydrogen ions through an acetohydroxybutanoate synthase / acetolactate synthase 2 resulting in carbon dioxide and (S)-2-Aceto-2-hydroxybutanoic acid. (S)-2-Aceto-2-hydroxybutanoic acid is reduced by an NADPH driven acetohydroxy acid isomeroreductase releasing NADP and acetohydroxy acid isomeroreductase. The latter compound is dehydrated by a dihydroxy acid dehydratase resulting in 3-methyl-2-oxovaleric acid. This compound reacts in a reversible reaction with L-glutamic acid through a Branched-chain-amino-acid aminotransferase resulting in oxoglutaric acid and L-isoleucine. L-isoleucine can also be transported into the cytoplasm through two different methods: a branched chain amino acid ABC transporter or a branched chain amino acid transporter BrnQy.